Central Metabolism in an organism or community that the file does not name
Subsystem of W296_S350.asm1 (Gibbons-Lab/2023_cdiff_venturelli), a genome-scale metabolic model of an organism or community that the file does not name. It holds 4 reactions and 2 genes.
The model file names no subsystems; reactions are grouped by the subsystem or pathway that their identifiers have in BiGG, VMH, KEGG or MetaCyc, so a group may be only a fragment of its pathway.

1. Oxidative decarboxylation of acetolacate chemical (ALOX)
   (S)-2-Acetolactate + H+ + 0.5 O2 → CO2 + Diacetyl + H2O  (cytosol)

2. Isobutyryl-CoA mutase (IBTMr), EC 5.4.99.13
   Butanoyl-CoA ⇌ Isobutyryl-CoA  (cytosol)

3. Pyruvate,phosphate dikinase. (PPDK), EC 2.7.9.1
   ATP + Phosphate + Pyruvate → AMP + H+ + Phosphoenolpyruvate + Diphosphate  (cytosol)
   Genes: W296_S350_k141_102_24 or W296_S350_k141_43_146

4. Vinylacetyl-CoA Delta-isomerase (VACOAI), EC 5.3.3.3
   Vinylacetyl-CoA ⇌ Crotonoyl-CoA  (cytosol)

Genes: W296_S350_k141_102_24, W296_S350_k141_43_146